Alternate Carbon Metabolism in an organism or community that the file does not name
Subsystem of bin30.mdl (vicru93/Community-scale-metabolic-modelling-in-AD), a genome-scale metabolic model of an organism or community that the file does not name. It holds 10 reactions and 28 genes.
The model file names no subsystems; reactions are grouped by the subsystem or pathway that their identifiers have in BiGG, VMH, KEGG or MetaCyc, so a group may be only a fragment of its pathway.

1. Lactose galactohydrolase, EC 3.2.1.23, 3.2.1.108
   H2O + LACT ⇌ D-Glucose + Galactose  (cytosol)
   Genes: bin30.fa_assembly.RAST.CDS.659_mRNA and bin30.fa_assembly.RAST.CDS.1889 and bin30.fa_assembly.RAST.CDS.2060 and bin30.fa_assembly.RAST.CDS.92_mRNA and bin30.fa_assembly.RAST.CDS.1047_mRNA and bin30.fa_assembly.RAST.CDS.1047 and bin30.fa_assembly.RAST.CDS.92 and bin30.fa_assembly.RAST.CDS.1889_mRNA and bin30.fa_assembly.RAST.CDS.1707_mRNA and bin30.fa_assembly.RAST.CDS.2060_mRNA and bin30.fa_assembly.RAST.CDS.659 and bin30.fa_assembly.RAST.CDS.1707
   Rhea 28662, 10079; KEGG R06114, R01100; MetaNetX MNXR101000

2. Maltodextrin glucosidase (maltopentaose)
   H2O + Maltopentaose ⇌ D-Glucose + Maltotetraose  (cytosol)
   Genes: bin30.fa_assembly.RAST.CDS.1519 and bin30.fa_assembly.RAST.CDS.1519_mRNA
   MetaNetX MNXR138616, MNXR140393

3. Maltodextrin glucosidase (maltohexaose)
   H2O + Maltohexaose ⇌ D-Glucose + Maltopentaose  (cytosol)
   Genes: bin30.fa_assembly.RAST.CDS.1519 and bin30.fa_assembly.RAST.CDS.1519_mRNA
   MetaNetX MNXR138617, MNXR140394

4. D-glucose aldose-ketose-isomerase, EC 5.3.1.5
   D-Glucose ⇌ D-Fructose  (cytosol)
   Genes: bin30.fa_assembly.RAST.CDS.569
   KEGG R00307; MetaNetX MNXR138924

5. Amylomaltase (maltohexaose), EC 2.4.1.25
   Maltose + Maltohexaose ⇌ D-Glucose + Maltoheptaose  (cytosol)
   Genes: bin30.fa_assembly.RAST.CDS.454 and bin30.fa_assembly.RAST.CDS.454_mRNA
   MetaNetX MNXR138050

6. Maltodextrin phosphorylase (maltopentaose)
   Phosphate + Maltopentaose ⇌ Glucose-1-phosphate + Maltotetraose  (cytosol)
   Genes: bin30.fa_assembly.RAST.CDS.997_mRNA and bin30.fa_assembly.RAST.CDS.997
   MetaNetX MNXR140396, MNXR138619

7. Maltodextrin phosphorylase (maltohexaose)
   Phosphate + Maltohexaose ⇌ Glucose-1-phosphate + Maltopentaose  (cytosol)
   Genes: bin30.fa_assembly.RAST.CDS.997_mRNA and bin30.fa_assembly.RAST.CDS.997
   MetaNetX MNXR140397, MNXR138620

8. Acetyl-CoA:maltose O-acetyltransferase, EC 2.3.1.79
   Acetyl-CoA + Maltose → CoA + Acetyl-maltose  (cytosol)
   Genes: bin30.fa_assembly.RAST.CDS.1645 and bin30.fa_assembly.RAST.CDS.1645_mRNA
   Rhea 10459; KEGG R01556, R06251; MetaNetX MNXR101351

9. D-mannose-6-phosphate aldose-ketose-isomerase, EC 5.3.1.8
   D-mannose-6-phosphate ⇌ D-fructose-6-phosphate  (cytosol)
   Genes: bin30.fa_assembly.RAST.CDS.1211 and bin30.fa_assembly.RAST.CDS.1211_mRNA
   Rhea 12359; KEGG R00772; MetaNetX MNXR138575

10. Glycerone phosphate phosphohydrolase (alkaline optimum), EC 3.1.3.1, 3.1.3.2
   H2O + Glycerone-phosphate → Phosphate + Glycerone  (cytosol)
   Genes: bin30.fa_assembly.RAST.CDS.829_mRNA and bin30.fa_assembly.RAST.CDS.829 and bin30.fa_assembly.RAST.CDS.2209_mRNA and bin30.fa_assembly.RAST.CDS.2209 and bin30.fa_assembly.RAST.CDS.867
   Rhea 51729, 51731; KEGG R01010; MetaNetX MNXR95764